Complex alcohol metabolism in Saccharomyces cerevisiae S288C
Subsystem of The Consensus Genome-Scale Metabolic Model of Yeast (hongzhonglu/digital_cell_course), a genome-scale metabolic model of Saccharomyces cerevisiae S288C. It holds 12 reactions and 12 genes.

1. 3-methyl-2-oxobutanoate decarboxylase (r_0062), EC 4.1.1.-, 4.1.1.1, 4.1.1.43, 4.1.1.74
   3-methyl-2-oxobutanoate + H+ → CO2 + isobutyraldehyde  (cytoplasm)
   Genes: PDC6 or PDC1 or PDC5
   Evidence: PMID 12902239

2. aldehyde dehydrogenase (isobutyl alcohol, NAD) (r_0182), EC 1.1.1.-, 1.1.1.1, 1.1.1.284
   H+ + isobutyraldehyde + NADH → isobutanol + NAD  (cytoplasm)
   Genes: ADH5 or SFA1 or ADH1
   Evidence: PMID 12702265

3. aldehyde dehydrogenase (isobutyl alcohol, NADP) (r_0184), EC 1.1.1.2
   H+ + isobutyraldehyde + NADPH → isobutanol + NADP(+)  (cytoplasm)
   Genes: ADH7 or ADH6
   Evidence: PMID 11742541, 12423374

4. 3-methyl-2-oxopentanoate decarboxylase (r_0064), EC 4.1.1.-, 4.1.1.1, 4.1.1.43, 4.1.1.74
   (S)-3-methyl-2-oxopentanoate + H+ → 2-methylbutanal + CO2  (cytoplasm)
   Genes: THI3 or PDC6 or PDC1 or PDC5
   Evidence: PMID 12902239

5. aldehyde dehydrogenase (2-methylbutanol, NAD) (r_0166), EC 1.1.1.-, 1.1.1.1, 1.1.1.284
   2-methylbutanal + H+ + NADH → 2-methylbutanol + NAD  (cytoplasm)
   Genes: ADH5 or SFA1 or ADH1
   Evidence: PMID 12702265

6. aldehyde dehydrogenase (2-methylbutanol, NADP) (r_0168), EC 1.1.1.-, 1.1.1.2
   2-methylbutanal + H+ + NADPH → 2-methylbutanol + NADP(+)  (cytoplasm)
   Genes: ADH7 or YPR1 or ADH6
   Evidence: PMID 12210903, 12423374

7. 4-methyl-2-oxopentanoate decarboxylase (r_0072), EC 4.1.1.-
   4-methyl-2-oxopentanoate + H+ → 3-methylbutanal + CO2  (cytoplasm)
   Genes: THI3
   Evidence: PMID 12902239
   Note: MetaNetX ID curated (PR #220)

8. aldehyde dehydrogenase (isoamyl alcohol, NAD) (r_0179), EC 1.1.1.-, 1.1.1.1, 1.1.1.284
   3-methylbutanal + H+ + NADH → isoamylol + NAD  (cytoplasm)
   Genes: ADH5 or SFA1 or ADH1
   Evidence: PMID 12702265
   Note: MetaNetX ID curated (PR #220)

9. aldehyde dehydrogenase (isoamyl alcohol, NADP) (r_0181), EC 1.1.1.2
   3-methylbutanal + H+ + NADPH → isoamylol + NADP(+)  (cytoplasm)
   Genes: ADH7 or ADH6
   Evidence: PMID 11742541, 12423374
   Note: MetaNetX ID curated (PR #220)

10. aldehyde dehydrogenase (2-methylbutanol, NAD) (r_0167), EC 1.1.1.1
   2-methylbutanal + H+ + NADH → 2-methylbutanol + NAD  (mitochondrion)
   Genes: ADH4 or ADH3
   Evidence: PMID 12499363

11. aldehyde dehydrogenase (isoamyl alcohol, NAD) (r_0180), EC 1.1.1.1
   3-methylbutanal + H+ + NADH → isoamylol + NAD  (mitochondrion)
   Genes: ADH4 or ADH3
   Evidence: PMID 12499363
   Note: MetaNetX ID curated (PR #220)

12. aldehyde dehydrogenase (isobutyl alcohol, NAD) (r_0183), EC 1.1.1.1
   H+ + isobutyraldehyde + NADH → isobutanol + NAD  (mitochondrion)
   Genes: ADH4 or ADH3
   Evidence: PMID 12499363

Genes: PDC6, PDC1, PDC5, THI3, ADH5, SFA1, ADH1, ADH4, ADH3, ADH7, YPR1, ADH6